One subsystem of 1249615.4 (emmamglass/PATHGENN), a genome-scale metabolic model of Mycobacterium tuberculosis K: 11 reactions and 13 genes.
The model file names no subsystems; reactions are grouped by the subsystem or pathway that their identifiers have in BiGG, VMH, KEGG or MetaCyc, so a group may be only a fragment of its pathway.
The model names genes by KEGG entries, such as rha:RHA1_ro06665. These are probably homologs, not this organism's own genes.

reaction | equation | compartment | EC | gene rule | PMID
Aminodeoxychorismate Synthase | Chorismate + L-Glutamine <=> ADC + L-Glutamate | cytosol | 2.6.1.85 | rha:RHA1_ro06665 or mte:CCDC5079_0929 or mti:MRGA423_00095 | -
7,8-dihydrofolate synthetase | Dihydropteroate + ATP + L-Glutamate => Dihydrofolate + ADP + Phosphate + H+ | cytosol | 6.3.2.12, 6.3.2.17 | mtu:Rv2447c | -
Aminodeoxychorismate Lyase | ADC => Pyruvate + H+ + ABEE | cytosol | 4.1.3.38 | mte:CCDC5079_0749 | -
(2-amino-4-hydroxy-7,8-dihydropteridin-6-yl)methyl-diphosphate:4-aminobenzoate 2-amino-4-hydroxydihydropteridine-6-methenyltransferase | ABEE + 2-Amino-4-hydroxy-6-hydroxymethyl-7-8-dihydropteridinediphosphate => PPi + Dihydropteroate | cytosol | 2.5.1.15 | mte:CCDC5079_1116 | -
2-Amino-4-hydroxy-6-hydroxymethyl-7,8-dihydropteridine:4- | 6-hydroxymethyl dihydropterin + ABEE <=> H2O + Dihydropteroate | cytosol | 2.5.1.15 | mte:CCDC5079_1116 | -
Molybdenum Cofactor Biosynthesis Protein 1 | H2O + GTP => 8-amino-2,12,12-trihydroxy-4,4a,5a,6,9,10,11,11a,12,12a-decahydro-[1,3,2]dioxaphosphinino[4',5':5,6]pyrano[3,2-g]pteridine 2-oxide + PPi + H+ | cytosol | 4.1.99.18 | mtu:Rv0869c or ccx:COCOR_03703 or mhi:Mhar_2189 or mtuh:I917_06110 | -
Gtp 8,9-Hydrolase | H2O + GTP => Formamidopyrimidine nucleoside triphosphate + H+ | cytosol | 3.5.4.16 | fnf:BSQ88_09570 | -
Formamidopyrimidine Nucleoside Triphosphate Amidohydrolase | H2O + Formamidopyrimidine nucleoside triphosphate <=> 2,5-Diaminopyrimidine nucleoside triphosphate + Formate + H+ | cytosol | 3.5.4.16 | fnf:BSQ88_09570 | -
2,5-Diaminopyrimidine Nucleoside Triphosphate Mutase | 2,5-Diaminopyrimidine nucleoside triphosphate <=> 2,5-Diamino-6-(5'-triphosphoryl-3',4'-trihydroxy-2'-oxopentyl)- amino-4-oxopyrimidine | cytosol | 3.5.4.16 | fnf:BSQ88_09570 | -
2-Amino-4-Hydroxy-6-(Erythro-1,2,3-Trihydroxypropyl) Dihydropteridine Triphosphate Hydrolase | 2,5-Diamino-6-(5'-triphosphoryl-3',4'-trihydroxy-2'-oxopentyl)- amino-4-oxopyrimidine => H2O + 7,8-Dihydroneopterin 3'-triphosphate | cytosol | 3.5.4.16 | fnf:BSQ88_09570 | -
2-Amino-4-Hydroxy-6-(Erythro-1,2,3-Trihydroxypropyl) Dihydropteridine Triphosphate Phosphohydrolase (Alkaline Optimum) | 7,8-Dihydroneopterin 3'-triphosphate + 3 H2O => Dihydroneopterin + 3 Phosphate + 2 H+ | cytosol | 3.1.3.1 | llm:llmg_1854 or bac:BamMC406_4384 | -

Genes: rha:RHA1_ro06665, mte:CCDC5079_0929, mti:MRGA423_00095, mtu:Rv0869c, ccx:COCOR_03703, mhi:Mhar_2189, mtuh:I917_06110, llm:llmg_1854, bac:BamMC406_4384, mtu:Rv2447c, fnf:BSQ88_09570, mte:CCDC5079_1116, mte:CCDC5079_0749

Subsystem: Folate biosynthesis